A KEGG organism pathway
Organism: Mycoplasma yeatsii (Prokaryotes > Bacteria > Mycoplasmatota > Mycoplasma)
Projected from a reference pathway through KEGG orthologs, so not all of it need apply to this organism.

Reaction sequence 1 (genes listed for only part of it)
1. IMP => N6-(1,2-Dicarboxyethyl)-AMP. GTP + IMP + L-Aspartate <=> GDP + Orthophosphate + N6-(1,2-Dicarboxyethyl)-AMP (R01135, EC 6.3.4.4). Catalysed by adenylosuccinate synthase: purA (MYE_00640).
2. N6-(1,2-Dicarboxyethyl)-AMP => AMP. N6-(1,2-Dicarboxyethyl)-AMP <=> Fumarate + AMP (R01083, EC 4.3.2.2). Catalysed by adenylosuccinate lyase: purB (MYE_00645).
3. AMP => ADP. ATP + AMP <=> 2 ADP (R00127, EC 2.7.4.3). Catalysed by adenylate kinase: adk (MYE_03415).
4. ADP => ATP. Reaction R00331. No gene is listed for this step.

Reaction sequence 2 (genes listed for only part of it)
1. UMP <=> UDP. ATP + UMP <=> ADP + UDP (R00158, EC 2.7.4.22). Catalysed by uridylate kinase: pyrH (MYE_01140).
2. UDP <=> UTP. Reaction R00156. No gene is listed for this step.
3. UTP => CTP. ATP + UTP + Ammonia <=> ADP + Orthophosphate + CTP (R00571, EC 6.3.4.2). Catalysed by CTP synthase: pyrG (MYE_03760). Alternatively: ATP + UTP + L-Glutamine + H2O <=> ADP + Orthophosphate + CTP + L-Glutamate (R00573, EC 6.3.4.2). Catalysed by CTP synthase: pyrG.
4. CTP <=> CDP. Reaction R00570. No gene is listed for this step.

Reaction sequence 3 (genes listed for only part of it)
1. Tetrahydrofolate => 5,10-Methylenetetrahydrofolate. 5,10-Methylenetetrahydrofolate + Glycine + H2O <=> Tetrahydrofolate + L-Serine (R00945, EC 2.1.2.1). Catalysed by glycine hydroxymethyltransferase: glyA (MYE_00660).
2. 5,10-Methylenetetrahydrofolate <=> 5,10-Methenyltetrahydrofolate. 5,10-Methylenetetrahydrofolate + NADP+ <=> 5,10-Methenyltetrahydrofolate + NADPH (R01220, EC 1.5.1.5). Catalysed by methylenetetrahydrofolate dehydrogenase (NADP+) / methenyltetrahydrofolate cyclohydrolase: folD (MYE_00950).
3. 5,10-Methenyltetrahydrofolate <=> 10-Formyltetrahydrofolate. 5,10-Methenyltetrahydrofolate + H2O <=> 10-Formyltetrahydrofolate + H+ (R01655, EC 3.5.4.9). Catalysed by methylenetetrahydrofolate dehydrogenase (NADP+) / methenyltetrahydrofolate cyclohydrolase: folD.
4. 10-Formyltetrahydrofolate => Tetrahydrofolate. Reaction R00943. No gene is listed for this step.

Further reactions
  L-Glutamate => L-Glutamyl-tRNA(Glu). tRNA(Glu) + L-Glutamate + ATP <=> L-Glutamyl-tRNA(Glu) + Diphosphate + AMP (R05578, EC 6.1.1.24). Catalysed by nondiscriminating glutamyl-tRNA synthetase: gltX (MYE_03775).
  5-Amino-6-(5'-phospho-D-ribitylamino)uracil => 5-Amino-6-(1-D-ribitylamino)uracil. 5-Amino-6-(5'-phospho-D-ribitylamino)uracil + H2O <=> 5-Amino-6-(1-D-ribitylamino)uracil + Orthophosphate (R07280, EC 3.1.3.104). Catalysed by 5-amino-6-(5-phospho-D-ribitylamino)uracil phosphatase: MYE_00475.
  Riboflavin => FMN. ATP + Riboflavin <=> ADP + FMN (R00549, EC 2.7.1.26). Catalysed by riboflavin kinase / FMN adenylyltransferase: MYE_01245, MYE_01355.
  FMN => FAD. ATP + FMN <=> Diphosphate + FAD (R00161, EC 2.7.7.2). Catalysed by riboflavin kinase / FMN adenylyltransferase: MYE_01245, MYE_01355.
  Adenylyl-[sulfur-carrier protein] => Thiocarboxy-[sulfur-carrier protein]. [Enzyme]-S-sulfanylcysteine + Adenylyl-[sulfur-carrier protein] + Reduced acceptor <=> AMP + Thiocarboxy-[sulfur-carrier protein] + [Enzyme]-cysteine + Acceptor (R07461, EC 2.8.1.4). Catalysed by tRNA uracil 4-sulfurtransferase: thiI (MYE_03160).
  Nicotinate D-ribonucleotide => Deamino-NAD+. ATP + Nicotinate D-ribonucleotide <=> Diphosphate + Deamino-NAD+ (R03005, EC 2.7.7.18). Catalysed by nicotinate-nucleotide adenylyltransferase: nadD (MYE_01705).
  Deamino-NAD+ => NAD+. ATP + Deamino-NAD+ + Ammonia <=> AMP + Diphosphate + NAD+ (R00189, EC 6.3.1.5). Catalysed by NAD+ synthase: nadE (MYE_01690).
  D-Fructose 6-phosphate => D-Mannose 6-phosphate. D-Mannose 6-phosphate <=> D-Fructose 6-phosphate (R00772, EC 5.3.1.8). Catalysed by mannose-6-phosphate isomerase: pmi (MYE_02635).
  Dihydropteroate => Dihydrofolate. ATP + Dihydropteroate + L-Glutamate <=> ADP + Orthophosphate + Dihydrofolate (R02237, EC 6.3.2.12, 6.3.2.17). Catalysed by dihydrofolate synthase / folylpolyglutamate synthase: folC (MYE_00790).
  Dihydrofolate <=> Tetrahydrofolate. Tetrahydrofolate + NAD+ <=> Dihydrofolate + NADH + H+ (R00936, EC 1.5.1.3). Catalysed by dihydrofolate reductase: folA (MYE_02505).
  Dihydrofolate <=> Tetrahydrofolate. Tetrahydrofolate + NADP+ <=> Dihydrofolate + NADPH + H+ (R00939, EC 1.5.1.3). Catalysed by dihydrofolate reductase: folA.
  Pantetheine 4'-phosphate => Dephospho-CoA. ATP + Pantetheine 4'-phosphate <=> Diphosphate + Dephospho-CoA (R03035, EC 2.7.7.3). Catalysed by pantetheine-phosphate adenylyltransferase: coaD (MYE_02185).
  Thiamine => Thiamin diphosphate. ATP + Thiamine <=> AMP + Thiamin diphosphate (R00619, EC 2.7.6.2). Catalysed by thiamine pyrophosphokinase: thiN (MYE_02755).
  Dephospho-CoA => CoA. ATP + Dephospho-CoA <=> ADP + CoA (R00130, EC 2.7.1.24). Catalysed by dephospho-CoA kinase: coaE (MYE_01275).
  GTP => 7,8-Dihydroneopterin 3'-triphosphate. GTP + H2O <=> 7,8-Dihydroneopterin 3'-triphosphate + Formate (R00424, EC 3.5.4.16). Catalysed by GTP cyclohydrolase I: MYE_01605.
  NAD+ => NADP+. ATP + NAD+ <=> ADP + NADP+ (R00104, EC 2.7.1.23). Catalysed by NAD+ kinase: ppnK (MYE_02130).
  Dihydrofolate <=> Folate. Dihydrofolate + NAD+ <=> Folate + NADH + H+ (R02235, EC 1.5.1.3). Catalysed by dihydrofolate reductase: folA.
  Folate => Tetrahydrofolate. Tetrahydrofolate + 2 NAD+ <=> Folate + 2 NADH + 2 H+ (R00937, EC 1.5.1.3). Catalysed by dihydrofolate reductase: folA.
  Tetrahydrofolate <=> THF-L-glutamate. ATP + Tetrahydrofolate + L-Glutamate <=> ADP + Orthophosphate + THF-L-glutamate (R00942, EC 6.3.2.17). Catalysed by dihydrofolate synthase / folylpolyglutamate synthase: folC.
  Folate => Tetrahydrofolate. Tetrahydrofolate + 2 NADP+ <=> Folate + 2 NADPH + 2 H+ (R00940, EC 1.5.1.3). Catalysed by dihydrofolate reductase: folA.
  Dihydrofolate <=> Folate. Dihydrofolate + NADP+ <=> Folate + NADPH + H+ (R02236, EC 1.5.1.3). Catalysed by dihydrofolate reductase: folA.
  Enzyme N6-(dihydrolipoyl)lysine <=> Enzyme N6-(lipoyl)lysine. Enzyme N6-(dihydrolipoyl)lysine + NAD+ <=> Enzyme N6-(lipoyl)lysine + NADH + H+ (R07618, EC 1.8.1.4). Catalysed by dihydrolipoyl dehydrogenase: MYE_01795, pdhD (MYE_02210).
  L-Methionine => S-Adenosyl-L-methionine. Orthophosphate + Diphosphate + S-Adenosyl-L-methionine <=> ATP + L-Methionine + H2O (R00177, EC 2.5.1.6). Catalysed by S-adenosylmethionine synthetase: metK (MYE_02650).
  Nicotinamide => Nicotinate. Nicotinamide + H2O <=> Nicotinate + Ammonia (R01268, EC 3.5.1.19). Catalysed by nicotinamidase/pyrazinamidase: pncA (MYE_03855).
  Nicotinate => Nicotinate D-ribonucleotide. Nicotinate D-ribonucleotide + Diphosphate + ADP + Orthophosphate <=> Nicotinate + 5-Phospho-alpha-D-ribose 1-diphosphate + ATP + H2O + H+ (R01724, EC 6.3.4.21). Catalysed by nicotinate phosphoribosyltransferase: pncB (MYE_03245).
  Octanoic acid => [Lipoyl-carrier protein E2]-N6-octanoyl-L-lysine. ATP + Octanoic acid + Lipoyl-carrier protein E2 <=> [Lipoyl-carrier protein E2]-N6-octanoyl-L-lysine + AMP + Diphosphate (R12429, EC 6.3.1.20). Catalysed by lipoate---protein ligase: lplA (MYE_02230), lplJ (MYE_03605).
  7,8-Dihydrobiopterin => Tetrahydrobiopterin. Tetrahydrobiopterin + NADP+ <=> 7,8-Dihydrobiopterin + NADPH + H+ (R11765, EC 1.5.1.3). Catalysed by dihydrofolate reductase: folA.
  THF-polyglutamate <=> THF-polyglutamate. ATP + THF-polyglutamate(n) + L-Glutamate <=> ADP + Orthophosphate + THF-polyglutamate(n+1) (R04241, EC 6.3.2.17). Catalysed by dihydrofolate synthase / folylpolyglutamate synthase: folC.

The pathway described above: Biosynthesis of cofactors - Mycoplasma yeatsii
KEGG pathway myt01240
Class: Pathway map
